One subsystem of AGORA2 Staphylococcus aureus subsp aureus CIG1769, a genome-scale metabolic model of Staphylococcus aureus subsp aureus CIG1769, version 2.01: 33 reactions and 26 genes.

1. (S)-2-methylbutanoyl-CoA:enzyme N6-(dihydrolipoyl)lysine S-(2-methylbutanoyl)transferase, EC 2.3.1.168
   2-methylbutanoyl-CoA(4-) + dihydrolipoamide ⇌ S-(2-Methylbutanoyl)-dihydrolipoamide + CoA  (cytosol)
   Genes: DH39_RS14400
   MetaNetX MNXR80058

2. 3-methylbutanoyl-CoA:enzyme N6-(dihydrolipoyl)lysine, EC 2.3.1.168
   dihydrolipoamide + Isovaleryl-CoA ⇌ S-(2-Methylbutanoyl)-dihydrolipoamide + CoA  (cytosol)
   Genes: DH39_RS14400
   MetaNetX MNXR80105

3. LPAMMBT2, EC 1.2.4.4
   2-Methyl-1-hydroxybutyl-TPP + lipoamide ⇌ S-(2-Methylbutanoyl)-dihydrolipoamide + Thiamine diphosphate  (cytosol)
   Genes: DH39_RS14410 and DH39_RS14405
   MetaNetX MNXR80309

4. Branched-chain alpha-keto acid dehydrogenase, E1 component, beta subunit (EC 1.2.4.4)
   3-methyl-2-oxobutanoate + H+ + Thiamine diphosphate → 2-Methyl-1-hydroxypropyl-TPP + CO2  (cytosol)
   Genes: DH39_RS14405 and DH39_RS14410
   MetaNetX MNXR75110

5. LPAMMPT, EC 1.2.4.4
   2-Methyl-1-hydroxypropyl-TPP + lipoamide ⇌ S-(2-Methylpropanoyl)-dihydrolipoamide + Thiamine diphosphate  (cytosol)
   Genes: DH39_RS14410 and DH39_RS14405
   MetaNetX MNXR80306

6. 2-methylpropanoyl-coa[c]:enzyme N6-(dihydrolipoyl)lysine, EC 2.3.1.168
   dihydrolipoamide + isobutyryl-CoA(4-) ⇌ S-(2-Methylpropanoyl)-dihydrolipoamide + CoA  (cytosol)
   Genes: DH39_RS14400
   MetaNetX MNXR79575

7. 3 methyl 2 oxopentanoate decarboxylase, EC 1.2.4.4
   3-methyl-2-oxopentanoate + H+ + Thiamine diphosphate → 2-Methyl-1-hydroxybutyl-TPP + CO2  (cytosol)
   Genes: DH39_RS14410 and DH39_RS14405
   MetaNetX MNXR80308

8. 4-methyl-2-oxopentanoate decarboxylase, EC 1.2.4.4
   4-methyl-2-oxopentanoate + H+ + Thiamine diphosphate → 3-Methyl-1-hydroxybutyl-TPP + CO2  (cytosol)
   Genes: DH39_RS14410 and DH39_RS14405
   MetaNetX MNXR75112

9. LPAMMBT, EC 1.2.4.4
   3-Methyl-1-hydroxybutyl-TPP + lipoamide ⇌ S-(3-Methylbutanoyl)-dihydrolipoamide + Thiamine diphosphate  (cytosol)
   Genes: DH39_RS14405 and DH39_RS14410
   MetaNetX MNXR80307

10. (S)-2-Aceto-2-hydroxybutanoate pyruvate-lyase (carboxylating), EC 2.2.1.6
   2-Oxobutanoate + Hydroxy ethyl Thiamin diphosphate ⇌ (S)-2-Aceto-2-hydroxybutanoate + Thiamine diphosphate  (cytosol)
   Genes: 931440.3.125_6.peg or 931440.3.126_7.peg
   MetaNetX MNXR79679

11. (S)-2-Aceto-2-hydroxybutanoate isomerase, EC 1.1.1.86, 5.4.99.3
   (S)-2-Aceto-2-hydroxybutanoate ⇌ (R)-3-Hydroxy-3-methyl-2-oxopentanoate  (cytosol)
   Genes: DH39_RS04995
   MetaNetX MNXR76597

12. (R)-2,3-Dihydroxy-3-methylpentanoate:NADP+ oxidoreductase, EC 1.1.1.86
   (R)-2,3-Dihydroxy-3-methylpentanoate + NADP+ ⇌ (R)-3-Hydroxy-3-methyl-2-oxopentanoate + H+ + NADPH  (cytosol)
   Genes: DH39_RS04995
   MetaNetX MNXR83171

13. ketol-acid reductoisomerase (2-Acetolactate), EC 1.1.1.86
   (S)-2-Aceto-2-hydroxybutanoate + H+ + NADPH ⇌ (R)-2,3-Dihydroxy-3-methylpentanoate + NADP+  (cytosol)
   Genes: 931440.3.127.peg

14. Dihydroxy-acid dehydratase (2,3-dihydroxy-3-methylpentanoate), EC 4.2.1.9
   (R)-2,3-Dihydroxy-3-methylpentanoate → 3-methyl-2-oxopentanoate + H2O  (cytosol)
   Genes: 931440.3.124.peg
   MetaNetX MNXR79704

15. Isoleucine Transaminase, EC 2.6.1.42
   2-Oxoglutarate + L-isoleucine ⇌ 3-methyl-2-oxopentanoate + L-glutamate  (cytosol)
   Genes: 931440.3.1185_18.peg
   Rhea 24804; KEGG R02199; MetaNetX MNXR96228

16. Leucine Transaminase, EC 2.6.1.42, 2.6.1.6, 2.6.1.67
   2-Oxoglutarate + L-leucine ⇌ 4-methyl-2-oxopentanoate + L-glutamate  (cytosol)
   Genes: 931440.3.1185_18.peg
   Rhea 18324; KEGG R01090; MetaNetX MNXR96229

17. Valine Transaminase, EC 2.6.1.42, 2.6.1.6
   2-Oxoglutarate + L-valine ⇌ 3-methyl-2-oxobutanoate + L-glutamate  (cytosol)
   Genes: 931440.3.1185_18.peg
   KEGG R01214; MetaNetX MNXR96230

18. 3-methyl-2-oxobutanoate synthase, EC 2.3.3.13, 4.1.3.12
   3-Carboxy-3-hydroxy-4-methylpentanoate + CoA + H+ ⇌ 3-methyl-2-oxobutanoate + Acetyl-CoA + H2O  (cytosol)
   Genes: 931440.3.128.peg
   MetaNetX MNXR3135

19. pyruvatethiamin diphosphate acetaldehydetransferase, EC 2.2.1.6
   H+ + Pyruvate + Thiamine diphosphate → CO2 + Hydroxy ethyl Thiamin diphosphate  (cytosol)
   Genes: DH39_RS08475 or (DH39_RS04990 and DH39_RS04985) or DH39_RS05235 or (DH39_RS12690 and DH39_RS12685)
   MetaNetX MNXR73600

20. 2-Acetolactate pyruvate-lyase (carboxylating), EC 2.2.1.6
   (S)-2-Acetolactate + Thiamine diphosphate ⇌ Hydroxy ethyl Thiamin diphosphate + Pyruvate  (cytosol)
   Genes: 931440.3.125_6.peg or 931440.3.126_7.peg
   MetaNetX MNXR70454

21. Lipoamide synthase, EC 1.2.4.1
   S-Acetyldihydrolipoamide + Thiamine diphosphate → Hydroxy ethyl Thiamin diphosphate + lipoamide  (cytosol)
   Genes: DH39_RS12690 and DH39_RS12685
   MetaNetX MNXR79609

22. (S)-2-methylbutanoyl-CoA:oxygen 2,3-oxidoreductase, EC 1.3.8.1
   2 2-methylbutanoyl-CoA(4-) + O2 → 2 2-methylcrotonoyl-CoA(4-) + 2 H2O  (cytosol)
   Genes: DH39_RS05600 or DH39_RS08415
   MetaNetX MNXR79601

23. dihydroxy-acid dehydratase (2,3-dihydroxy-3-methylbutanoate), EC 4.2.1.9
   (R)-2,3-Dihydroxy-3-methylbutanoate → 3-methyl-2-oxobutanoate + H2O  (cytosol)
   Genes: 931440.3.124.peg
   MetaNetX MNXR68691

24. 3 hydroxyisobutyrate dehydrogenase, EC 1.1.1.31
   3-hydroxy-2-methylpropanoate + NAD+ → 2-methyl-3-oxopropanoate + H+ + NADH  (cytosol)
   Genes: DH39_RS05900 or DH39_RS08670
   MetaNetX MNXR2960

25. (2R,3S)-3-methylmalate:NAD+ oxidoreductase
   D-erythro-3-Methylmalate + NAD+ → 2-Oxobutanoate + CO2 + NADH  (cytosol)
   Genes: 931440.3.129.peg

26. 3-isopropylmalate dehydrogenase (EC 1.1.1.85)
   3-Carboxy-2-hydroxy-4-methylpentanoate + NAD+ ⇌ 3-Carboxy-4-methyl-2-oxopentanoate + H+ + NADH  (cytosol)
   Genes: 931440.3.129.peg
   MetaNetX MNXR3132

27. 2-Oxo-4-methyl-3-carboxypentanoate decarboxylation, EC 1.1.1.85
   3-Carboxy-4-methyl-2-oxopentanoate + H+ → 4-methyl-2-oxopentanoate + CO2  (cytosol)
   MetaNetX MNXR3962

28. 3-isopropylmalate dehydratase, EC 4.2.1.33
   3-Carboxy-2-hydroxy-4-methylpentanoate ⇌ 2-Isopropylmaleate + H2O  (cytosol)
   Genes: 931440.3.130_15.peg or 931440.3.131_16.peg
   MetaNetX MNXR3134

29. 2-isopropylmalate hydratase, EC 4.2.1.33
   2-Isopropylmaleate + H2O ⇌ 3-Carboxy-3-hydroxy-4-methylpentanoate  (cytosol)
   Genes: 931440.3.130_15.peg or 931440.3.131_16.peg
   MetaNetX MNXR3133

30. ketol-acid reductoisomerase (2,3-dihydroxy-3-methylbutanoate), EC 1.1.1.86
   (R)-2,3-Dihydroxy-3-methylbutanoate + NADP+ ⇌ (S)-2-Acetolactate + H+ + NADPH  (cytosol)
   Genes: 931440.3.127.peg
   MetaNetX MNXR69294

31. (S)-2-Acetolactate isomerase, EC 5.4.99.3, 1.1.1.86
   (S)-2-Acetolactate ⇌ 2-Oxo-3-hydroxyisovalerate  (cytosol)
   Genes: 931440.3.127.peg
   MetaNetX MNXR74397

32. ketol-acid reductoisomerase (2,3-dihydroxy-3-methylbutanoate), EC 1.1.1.86
   (R)-2,3-Dihydroxy-3-methylbutanoate + NADP+ ⇌ 2-Oxo-3-hydroxyisovalerate + H+ + NADPH  (cytosol)
   Genes: 931440.3.127.peg
   MetaNetX MNXR74267

33. 2-Methylacetyl-CoA thiolase, EC 2.3.1.16
   2-methylacetoacetyl-CoA(4-) + CoA → Acetyl-CoA + Propanoyl-CoA  (cytosol)
   Genes: DH39_RS10310 or DH39_RS09270 or DH39_RS08665
   MetaNetX MNXR342

Subsystem: Valine, leucine, and isoleucine metabolism